One subsystem of 2702.99 (emmamglass/bacterialvaginosis_interactions), a genome-scale metabolic model of Gardnerella vaginalis: 20 reactions and 2 genes.
The model file names no subsystems; reactions are grouped by the subsystem or pathway that their identifiers have in BiGG, VMH, KEGG or MetaCyc, so a group may be only a fragment of its pathway.
Identifiers like gvg:HMPREF0421_20841 are KEGG genes, often of other species, which seem to stand in for this genome's matching genes.

1. Trichloroethanol:NAD+ oxidoreductase, EC 1.1.1.1
   Chloral hydrate + NADH + H+ ⇌ Trichloroethanol + H2O + NAD  (cytosol)
   Genes: gvg:HMPREF0421_20841

2. glutathione-S-transferase, EC 2.5.1.18
   2,3-Epoxyaflatoxin B1 + GSH ⇌ Aflatoxin B1exo-8,9-epoxide-GSH  (cytosol)
   Genes: abs:AZOBR_p1130155

3. 1,1-Dichloroethylene-Epoxide:Glutathione S-(Chloroepoxyethyl)Transferase [2-(S-Glutathionyl)Acetyl-Chloride-Forming], EC 2.5.1.18
   2,2-Dichlorooxirane + GSH ⇌ 2-(S-Glutathionyl)acetyl chloride + H+ + Cl-  (cytosol)
   Genes: abs:AZOBR_p1130155

4. Trichloroethene:Glutathione S-(1,2-Dichlorovinyl)Transferase, EC 2.5.1.18
   TCE + GSH ⇌ DCVG + H+ + Cl-  (cytosol)
   Genes: abs:AZOBR_p1130155

5. 2-(S-Glutathionyl)Acetyl-Chloride:Glutathione 2-(S-Glutathionyl)Acetyltransferase, EC 2.5.1.18
   GSH + 2-(S-Glutathionyl)acetyl chloride ⇌ 2-(S-Glutathionyl)acetyl glutathione + H+ + Cl-  (cytosol)
   Genes: abs:AZOBR_p1130155

6. Chloroacetyl-Chloride:Glutathione S-Chloroacetyltransferase, EC 2.5.1.18
   Chloroacetyl chloride + GSH ⇌ S-(2-Chloroacetyl)glutathione + H+ + Cl-  (cytosol)
   Genes: abs:AZOBR_p1130155

7. 1-Nitro-5-Hydroxy-6-Glutathionyl-5,6-Dihydronaphthalene Glutathione-Lyase (Epoxide-Forming), EC 2.5.1.18
   1-Nitronaphthalene-5,6-oxide + GSH ⇌ 1-Nitro-5-hydroxy-6-glutathionyl-5,6-dihydronaphthalene  (cytosol)
   Genes: abs:AZOBR_p1130155

8. 1-Nitro-7-Hydroxy-8-Glutathionyl-7,8-Dihydronaphthalene Glutathione-Lyase (Epoxide-Forming), EC 2.5.1.18
   1-Nitronaphthalene-7,8-oxide + GSH ⇌ 1-Nitro-7-hydroxy-8-glutathionyl-7,8-dihydronaphthalene  (cytosol)
   Genes: abs:AZOBR_p1130155

9. 2,3-Dihydro-2-S-Glutathionyl-3-Hydroxy Bromobenzene Glutathione-Lyase (Epoxide-Forming), EC 2.5.1.18
   Bromobenzene-2,3-oxide + GSH ⇌ 2,3-Dihydro-2-S-glutathionyl-3-hydroxy bromobenzene  (cytosol)
   Genes: abs:AZOBR_p1130155

10. 7,8-dihydro-7-hydroxy-8-S-glutathionyl-benzo[a]pyrene hydrolase, EC 2.5.1.18
   Benzo[a]pyrene-cis-7,8-dihydrodiol + GSH ⇌ 7,8-Dihydro-7-hydroxy-8-S-glutathionyl-benzo[a]pyrene + H2O  (cytosol)
   Genes: abs:AZOBR_p1130155

11. (1S)-Hydroxy-(2S)-Glutathionyl-1,2-Dihydronaphthalene Glutathione-Lyase (Epoxide-Forming), EC 2.5.1.18
   (1S,2R)-Naphthalene epoxide + GSH ⇌ (1S)-Hydroxy-(2S)-glutathionyl-1,2-dihydronaphthalene  (cytosol)
   Genes: abs:AZOBR_p1130155

12. S-(2,2-Dichloro-1-Hydroxy)Ethyl-Glutathione 2,2-Dichloroacetaldehyde-Lyase (Glutathione-Forming), EC 2.5.1.18
   2,2-Dichloroacetaldehyde + GSH ⇌ S-(2,2-Dichloro-1-hydroxy)ethyl glutathione  (cytosol)
   Genes: abs:AZOBR_p1130155

13. 4,5-Dihydro-4-Hydroxy-5-S-Glutathionyl-Benzo[A]Pyrene Glutathione-Lyase (Epoxide-Forming), EC 2.5.1.18
   Benzo[a]pyrene-4,5-oxide + GSH ⇌ 4,5-Dihydro-4-hydroxy-5-S-glutathionyl-benzo[a]pyrene  (cytosol)
   Genes: abs:AZOBR_p1130155

14. 2-Bromoacetaldehyde:Glutathione S-(Formylmethyl)Transferase, EC 2.5.1.18
   2-Bromoacetaldehyde + GSH ⇌ HBr + S-(Formylmethyl)glutathione + H+  (cytosol)
   Genes: abs:AZOBR_p1130155

15. 1,2-Dibromoethane:Glutathione Ethylenetransferase, EC 2.5.1.18
   1,2-Dibromoethane + GSH ⇌ Glutathione episulfonium ion + H+ + 2 HBr  (cytosol)
   Genes: abs:AZOBR_p1130155

16. (1R)-Glutathionyl-(2R)-Hydroxy-1,2-Dihydronaphthalene Glutathione-Lyase (Epoxide-Forming), EC 2.5.1.18
   GSH + (1S,2R)-Naphthalene epoxide ⇌ (1R)-Glutathionyl-(2R)-hydroxy-1,2-dihydronaphthalene  (cytosol)
   Genes: abs:AZOBR_p1130155

17. 3,4-Dihydro-3-Hydroxy-4-S-Glutathionyl Bromobenzene Glutathione-Lyase (Epoxide-Forming), EC 2.5.1.18
   Bromobenzene-3,4-oxide + GSH ⇌ 3,4-Dihydro-3-hydroxy-4-S-glutathionyl bromobenzene  (cytosol)
   Genes: abs:AZOBR_p1130155

18. 1-Nitro-5-Glutathionyl-6-Hydroxy-5,6-Dihydronaphthalene Glutathione-Lyase (Epoxide-Forming), EC 2.5.1.18
   GSH + 1-Nitronaphthalene-5,6-oxide ⇌ 1-Nitro-5-glutathionyl-6-hydroxy-5,6-dihydronaphthalene  (cytosol)
   Genes: abs:AZOBR_p1130155

19. (1R)-Hydroxy-(2R)-Glutathionyl-1,2-Dihydronaphthalene Glutathione-Lyase (Epoxide-Forming), EC 2.5.1.18
   (1R,2S)-Naphthalene epoxide + GSH ⇌ (1R)-Hydroxy-(2R)-glutathionyl-1,2-dihydronaphthalene  (cytosol)
   Genes: abs:AZOBR_p1130155

20. 1-Nitro-7-Glutathionyl-8-Hydroxy-7,8-Dihydronaphthalene Glutathione-Lyase (Epoxide-Forming), EC 2.5.1.18
   GSH + 1-Nitronaphthalene-7,8-oxide ⇌ 1-Nitro-7-glutathionyl-8-hydroxy-7,8-dihydronaphthalene  (cytosol)
   Genes: abs:AZOBR_p1130155

Subsystem: Metabolism of xenobiotics by cytochrome P450